One subsystem of Generated by homology with MetaCyc database (JunGeng/Microbiota-D3), a genome-scale metabolic model of Roseburia inulinivorans DSM 16841: 3 reactions and 3 genes.

reaction | equation | compartment | EC | gene rule | PMID
phosphoribosylaminoimidazole carboxylase | 5-amino-1-(5-phospho-D-ribosyl)imidazole-4-carboxylate + 2 H+ <=> 5-amino-1-(5-phospho-beta-D-ribosyl)imidazole + CO2 | system | 4.1.1.21 | purE | -
phosphoribosylaminoimidazole-succinocarboxamide synthase;phosphoribosylamidoimidazole-succinocarboxamide synthetase | ATP + L-aspartate + 5-amino-1-(5-phospho-D-ribosyl)imidazole-4-carboxylate => ADP + 5'-phosphoribosyl-4-(N-succinocarboxamide)-5-aminoimidazole + H+ + phosphate | system | 6.3.2.6 | LK408_RS01255 | -
adenylosuccinate lyase;SAICAR lyase;5'-phosphoribosyl-4-(N-succinocarboxamide)-5-aminoimidazole lyase | 5'-phosphoribosyl-4-(N-succinocarboxamide)-5-aminoimidazole <=> 5-amino-1-(5-phospho-D-ribosyl)imidazole-4-carboxamide + fumarate | system | 4.3.2.2 | purB | -

Genes: purE, purB, LK408_RS01255

Subsystem: inosine-5'-phosphate biosynthesis II